AGORA2 Enterococcus faecalis 599951: Methionine and cysteine metabolism
Organism: Enterococcus faecalis 599951
12 reactions and 17 genes.

reaction | equation | compartment | EC | gene rule | PMID
S-adenosylhomocysteine nucleosidase reversible | S-Adenosyl-L-homocysteine + H2O ⇌ Adenine + S-Ribosyl-L-homocysteine | cytosol | 3.2.2.9 | WM3_RS19120 and WM3_RS19120 | -
S-ribosylhomocysteine cleavage enzyme | S-Ribosyl-L-homocysteine → 4,5-dihydroxy-2,3-pentanedione + L-homocysteine | cytosol | 4.4.1.21 | WM3_RS12360 | -
Cystathionine Beta-Synthase | L-homocysteine + L-serine → L-cystathionine + H2O | cytosol | 4.2.1.22 | 1169281.3.1976_5.peg or 1169281.3.327_8.peg | -
Cystathionine G-Lyase | L-cystathionine + H2O → 2-Oxobutanoate + L-cysteine + Ammonium | cytosol | 4.4.1.1 | WM3_RS05820 | -
Cysteine Desulfhydrase | L-cysteine + H2O → Hydrogen sulfide + Ammonium + Pyruvate | cytosol | 4.4.1.1 | WM3_RS05820 or (WM3_RS06900 or WM3_RS06790) | -
cysteine synthase | O-Acetyl-L-serine + Hydrogen sulfide → Acetate + L-cysteine + H+ | cytosol | 2.5.1.47 | 1169281.3.1976_5.peg or 1169281.3.327_8.peg | -
cysteine synthase (Thiosulfate) | O-Acetyl-L-serine + Reduced thioredoxin + thiosulfate(2-) ⇌ Acetate + L-cysteine + H+ + Sulfite + Oxidized thioredoxin | cytosol | 2.5.1.47 | WM3_RS14020 | -
L-methionine-S-oxide reductase, reversible | L-Methionine Sulfoxide + Reduced thioredoxin ⇌ H2O + L-methionine + Oxidized thioredoxin | cytosol | 1.8.4.13, 1.8.4.14 | WM3_RS14470 | -
Methionine Adenosyltransferase | ATP + H2O + L-methionine → S-Adenosyl-L-methionine + phosphate + Diphosphate | cytosol | 2.5.1.6 | WM3_RS10130 | -
cystathionine b-lyase | L-cystathionine + H2O → L-homocysteine + Ammonium + Pyruvate | cytosol | 4.4.1.8 | 1169281.3.531_18.peg | -
Serine acetyltransferase (EC 2.3.1.30) | Acetyl-CoA + L-serine → O-Acetyl-L-serine + CoA | cytosol | 2.3.1.30 | 1169281.3.1599_3.peg or 1169281.3.84_1.peg | -
L-Serine Ammonia-Lyase Ec:4.3.1.17 | L-serine → Ammonium + Pyruvate | cytosol | 4.3.1.17 | (WM3_RS19645 or WM3_RS04745) and (WM3_RS04750 or WM3_RS19650) | -

Genes: WM3_RS19120, WM3_RS05820, WM3_RS06900, WM3_RS06790, 1169281.3.1976_5.peg, 1169281.3.327_8.peg, WM3_RS14020, 1169281.3.531_18.peg, WM3_RS10130, WM3_RS14470, WM3_RS12360, 1169281.3.1599_3.peg, 1169281.3.84_1.peg, WM3_RS19645, WM3_RS04745, WM3_RS04750, WM3_RS19650